Aminoacyl-tRNA biosynthesis in Arthrobacter sp. Rue61a
Subsystem of Path2Models BMID000000142297, a genome-scale metabolic model of Arthrobacter sp. Rue61a. It holds 22 reactions and 25 genes.
The model assigns no subsystems; reactions are grouped by the KEGG pathway of their KEGG reaction, so a group may be only a fragment of its pathway. Arrows are two-way because the pipeline did not curate directions.

reaction | equation | compartment | EC | gene rule | PMID
MNXR55425_i: 10-Formyltetrahydrofolate:L-methionyl-tRNA N-formyltransferase | (6S)-5,6,7,8-tetrahydrofolate + N-formylmethionyl-tRNA(fMet) <=> 10-formyltetrahydrofolate(2-) + Met-tRNA(Met) | intracellular | 2.1.2.9 | ARUE_c17240 | -
MNXR48613_i: L-Methionine:tRNAMet ligase (AMP-forming) | H(+) + diphosphate(3-) + AMP + Met-tRNA(Met) <=> ATP + L-methionine zwitterion + tRNA(Met) | intracellular | 6.1.1.10 | ARUE_c26580 | -
MNXR55176_i: L-Cysteine:tRNA(Cys) ligase (AMP-forming) | H(+) + ATP + L-cysteine zwitterion + tRNA(Cys) <=> diphosphate(3-) + AMP + L-cysteinyl-tRNA(Cys) | intracellular | 6.1.1.16 | ARUE_c08540 | -
MNXR48752_i: L-glutamate:tRNA(Glu) ligase (AMP-forming) | ATP + L-glutamate + tRNA(Glu) <=> diphosphate(3-) + AMP + L-glutamyl-tRNA(Glu) | intracellular | 6.1.1.17, 6.1.1.24 | ARUE_c26490 or ARUE_c39450 | -
MNXR59559_i: Glu-tRNA(Gln):L-glutamine amido-ligase(ADP-forming) | H2O + ATP + L-glutamine zwitterion + L-glutamyl-tRNA(Glu) <=> 2 H(+) + ADP + L-glutamate + Gln-tRNA(Gln) + phosphate | intracellular | 6.3.5.7 | ARUE_c13650 or ARUE_c13660 or ARUE_c13670 | -
MNXR36000_i: Asp-tRNA(Asn):L-glutamine amido-ligase (ADP-forming) | H2O + ATP + L-glutamine zwitterion + L-aspartyl-tRNA(Asn) <=> 2 H(+) + ADP + L-glutamate + Asn-tRNA(Asn) + phosphate | intracellular | 6.3.5.6 | ARUE_c13650 or ARUE_c13660 or ARUE_c13670 | -
MNXR48610_i: L-Isoleucine:tRNA(Ile) ligase (AMP-forming) | H(+) + diphosphate(3-) + AMP + L-isoleucyl-tRNA(Ile) <=> L-isoleucine zwitterion + ATP + tRNA(Ile) | intracellular | 6.1.1.5 | ARUE_c25290 | -
MNXR48609_i: L-Histidine:tRNA(His) ligase (AMP-forming) | H(+) + diphosphate(3-) + AMP + L-histidyl-tRNA(His) <=> L-histidine zwitterion + ATP + tRNA(His) | intracellular | 6.1.1.21 | ARUE_c24440 | -
MNXR48614_i: L-Phenylalanine:tRNA(Ala) ligase (AMP-forming) | H(+) + diphosphate(3-) + AMP + L-phenylalanyl-tRNA(Phe) <=> ATP + tRNA(Phe) + L-phenylalanine | intracellular | 6.1.1.20 | ARUE_c03090 or ARUE_c15340 or ARUE_c15350 | -
MNXR48603_i: L-Arginine:tRNA(Arg) ligase (AMP-forming) | 2 H(+) + diphosphate(3-) + AMP + Arg-tRNA(Arg) <=> ATP + L-argininium(1+) + tRNA(Arg) | intracellular | 6.1.1.19 | ARUE_c27700 | -
MNXR48608_i: glycine:tRNA(Gly) ligase (AMP-forming) | H(+) + diphosphate(3-) + AMP + glycyl-tRNA(Gly) <=> glycine + ATP + tRNA(Gly) | intracellular | 6.1.1.14 | ARUE_c13970 | -
MNXR55086_i: L-Aspartate:tRNA(Asp) ligase (AMP-forming) | ATP + L-aspartate(1-) + tRNA(Asp) <=> diphosphate(3-) + AMP + L-aspartyl-tRNA(Asn) | intracellular | 6.1.1.12, 6.1.1.23 | ARUE_c24430 | -
MNXR48615_i: L-Serine:tRNA(Ser) ligase (AMP-forming) | H(+) + diphosphate(3-) + AMP + L-seryl-tRNA(Ser) <=> ATP + L-serine + tRNA(Ser) | intracellular | 6.1.1.11 | ARUE_c01010 | -
MNXR60695_i: L-serine:tRNASec ligase (AMP-forming) | H(+) + ATP + L-serine + tRNA(Sec) <=> diphosphate(3-) + AMP + L-seryl-tRNA(Sec) | intracellular | 6.1.1.11 | ARUE_c01010 | -
MNXR50045_i: L-Valine:tRNAVal ligase (AMP-forming) | H(+) + diphosphate(3-) + AMP + L-valyl-tRNA(Val) <=> L-valine zwitterion + ATP + tRNA(Val) | intracellular | 6.1.1.9 | ARUE_c25320 | -
MNXR39686_i: L-Alanine:tRNA(Ala) ligase (AMP-forming) | H(+) + diphosphate(3-) + AMP + Ala-tRNA(Ala) <=> ATP + L-alanine zwitterion + tRNA(Ala) | intracellular | 6.1.1.7 | ARUE_c24360 | -
MNXR55679_i: L-Lysine:tRNALys ligase (AMP-forming) | H(+) + ATP + L-lysinium(1+) + MNXM95609 <=> diphosphate(3-) + AMP + L-lysyl-tRNA(Lys) | intracellular | 6.1.1.6 | ARUE_c01590 | -
MNXR48611_i: L-Leucine:tRNA(Leu) ligase (AMP-forming) | H(+) + diphosphate(3-) + AMP + Leu-tRNA(Leu) <=> L-leucine zwitterion + ATP + tRNA(Leu) | intracellular | 6.1.1.4 | ARUE_c24010 | -
MNXR48616_i: L-Threonine:tRNA(Thr) ligase (AMP-forming) | H(+) + diphosphate(3-) + AMP + L-threonyl-tRNA(Thr) <=> L-threonine zwitterion + ATP + tRNA(Thr) | intracellular | 6.1.1.3 | ARUE_c24640 | -
MNXR48617_i: L-Tryptophan -tRNA(Trp) ligase (AMP-forming) | H(+) + diphosphate(3-) + AMP + L-tryptophyl-tRNA(Trp) <=> ATP + tRNA(Trp) + L-tryptophan zwitterion | intracellular | 6.1.1.2 | ARUE_c11730 | -
MNXR39679_i: L-Tyrosine:tRNA(Tyr) ligase (AMP-forming) | H(+) + diphosphate(3-) + AMP + L-tyrosyl-tRNA(Tyr) <=> ATP + L-tyrosine zwitterion + tRNA(Tyr) | intracellular | 6.1.1.1 | ARUE_c15540 | -
MNXR39691_i: L-proline:tRNA(Pro) ligase (AMP-forming) | H(+) + diphosphate(3-) + AMP + L-prolyl-tRNA(Pro) <=> L-proline + ATP + tRNA(Pro) | intracellular | 6.1.1.15 | ARUE_c14650 | -

Genes: ARUE_c17240, ARUE_c26490, ARUE_c39450, ARUE_c25290, ARUE_c24440, ARUE_c03090, ARUE_c15340, ARUE_c15350, ARUE_c27700, ARUE_c08540, ARUE_c13970, ARUE_c24430, ARUE_c01010, ARUE_c26580, ARUE_c25320, ARUE_c24360, ARUE_c01590, ARUE_c24010, ARUE_c24640, ARUE_c11730, ARUE_c15540, ARUE_c14650, ARUE_c13650, ARUE_c13660, ARUE_c13670